One subsystem of output_pathwaytools_UTI89 (PaulineGHG/aucomana), a genome-scale metabolic model of an organism or community that the file does not name: 4 reactions and 6 genes.

1. ADP reductase
   ADP + a reduced thioredoxin => dADP + an oxidized thioredoxin + H2O  (cytosol)
   Genes: (UTI89_C3036) or (UTI89_C2516) or (UTI89_C2515) or (UTI89_C3035)

2. nucleoside diphosphate kinase
   dADP + ATP => dATP + ADP  (cytosol)
   Genes: UTI89_C2840

3. NrdD subunit of ribonucleoside-triphosphate reductase and anaerobic nucleoside-triphosphate reductase activating system
   formate + ATP + H+ => CO2 + dATP + H2O  (cytosol)
   Genes: UTI89_C4842

4. ribonucleoside diphosphate reductase 1
   ADP + a reduced NrdH glutaredoxin-like protein => dADP + an oxidized NrdH glutaredoxin-like protein + H2O  (cytosol)
   Genes: (UTI89_C3036) or (UTI89_C2516) or (UTI89_C2515) or (UTI89_C3035)

Subsystem: adenosine deoxyribonucleotides de novo biosynthesis II